superpathway of pyrimidine deoxyribonucleotides de novo biosynthesis (E. coli) in an organism or community that the file does not name
Subsystem of 1_base (AuReMe/MeneVal), a genome-scale metabolic model of an organism or community that the file does not name. It holds 13 reactions and 15 genes.

1. Ribonucleoside-diphosphate reductase 1
   CDP + a reduced thioredoxin => dCDP + an oxidized thioredoxin + H2O  (cytosol)
   Genes: (c3228) or (c2776) or (c3229) or (c2777) or (c3348)

2. Nucleoside diphosphate kinase
   dCDP + ATP => dCTP + ADP  (cytosol)
   Genes: c3041

3. Deoxycytidine triphosphate deaminase
   H+ + dCTP + H2O => ammonium + dUTP  (cytosol)
   Genes: c2592

4. Deoxyuridine 5'-triphosphate nucleotidohydrolase
   dUTP + H2O => H+ + dUMP + diphosphate  (cytosol)
   Genes: c4464

5. Thymidylate synthase
   a 5,10-methylenetetrahydrofolate + dUMP => dTMP + a 7,8-dihydrofolate  (cytosol)
   Genes: (c3422) or (c4795)

6. Thymidylate kinase
   ATP + dTMP => ADP + dTDP  (cytosol)
   Genes: (c1370) or (c1309) or (c1348) or (c1369)

7. Nucleoside diphosphate kinase
   dTDP + ATP => dTTP + ADP  (cytosol)
   Genes: c3041

8. Ribonucleoside-diphosphate reductase 1
   CDP + a reduced NrdH glutaredoxin-like protein => dCDP + an oxidized NrdH glutaredoxin-like protein + H2O  (cytosol)
   Genes: (c2777) or (c3229) or (c2776) or (c3228) or (c3348)

9. Ribonucleoside-diphosphate reductase 1
   UDP + a reduced NrdH glutaredoxin-like protein => dUDP + an oxidized NrdH glutaredoxin-like protein + H2O  (cytosol)
   Genes: (c3229) or (c2777) or (c3228) or (c2776) or (c3348)

10. Nucleoside diphosphate kinase
   dUDP + ATP => dUTP + ADP  (cytosol)
   Genes: c3041

11. Anaerobic ribonucleoside-triphosphate reductase
   formate + CTP + H+ => dCTP + CO2 + H2O  (cytosol)
   Genes: c5337

12. Anaerobic ribonucleoside-triphosphate reductase
   H+ + formate + UTP => CO2 + dUTP + H2O  (cytosol)
   Genes: c5337

13. Ribonucleoside-diphosphate reductase 1
   UDP + a reduced thioredoxin => dUDP + an oxidized thioredoxin + H2O  (cytosol)
   Genes: (c3228) or (c2776) or (c3229) or (c2777) or (c3348)